GCA_003315195.1 (dienerlab/2026_strain_course): ammonia assimilation cycle III
Organism: an organism or community that the file does not name
8 reactions and 9 genes.

1. L-Asparagine amidohydrolase, EC 3.5.1.38, 3.5.1.1
   H2O + L-Asparagine → NH3 + L-Aspartate  (cytosol)
   Genes: QNRV01000001_1_42
   KEGG R00485; MetaNetX MNXR96056

2. L-Aspartate ammonia-lyase, EC 4.3.1.1
   L-Aspartate → NH3 + Fumarate  (cytosol)
   Genes: QNRV01000001_1_42 or QNRV01000001_1_209 or QNRV01000004_1_26 or QNRV01000033_1_6
   KEGG R00490; MetaNetX MNXR96099

3. D-Glutamine amidohydrolase, EC 3.5.1.38, 3.5.1.1
   H2O + D-Glutamine → NH3 + D-Glutamate  (cytosol)
   Genes: QNRV01000001_1_42
   KEGG R01579; MetaNetX MNXR107063

4. glutamine synthetase, putative, EC 6.3.1.2
   NH3 + ATP + Undecaprenyl-diphospho-N-acetylmuramoyl-(N-acetylglucosamine)-L-alanyl-D-glutamyl-L-lysyl-D-alanyl-D-alanine → Phosphate + H+ + ADP + Undecaprenyl-diphospho-N-acetylmuramoyl-(N-acetylglucosamine)-L-alanyl-D-glutaminyl-L-lysyl-D-alanyl-D-alanine  (cytosol)
   Genes: QNRV01000010_1_30

5. glutamine synthetase, putative, EC 6.3.1.2
   NH3 + ATP + Undecaprenyl-diphospho-N-acetylmuramoyl--N-acetylglucosamine-L-ala-D-glu-meso-2-6-diaminopimeloyl-D-ala-D-ala → Phosphate + H+ + ADP + Undecaprenyl-diphospho-N-acetylmuramoyl-(N-acetylglucosamine)-L-alanyl-D-glutaminyl-meso-2,6-diaminopimeloyl-D-alanyl-D-alanine  (cytosol)
   Genes: QNRV01000010_1_30

6. L-Glutamate:NADP+ oxidoreductase (deaminating), EC 1.4.1.3, 1.4.1.4
   H2O + NADP + L-Glutamate ⇌ H+ + NH3 + NADPH + 2-Oxoglutarate  (cytosol)
   Genes: (QNRV01000005_1_111 or QNRV01000011_1_47 or QNRV01000017_1_49) and QNRV01000011_1_46
   KEGG R00248; MetaNetX MNXR100086

7. L-Glutamate:ammonia ligase (ADP-forming), EC 6.3.1.2
   NH3 + ATP + L-Glutamate → Phosphate + H+ + ADP + L-Glutamine  (cytosol)
   Genes: QNRV01000010_1_30
   KEGG R00253; MetaNetX MNXR100024

8. L-Glutamine amidohydrolase, EC 3.5.1.38, 3.5.1.1
   H2O + L-Glutamine → NH3 + L-Glutamate  (cytosol)
   Genes: QNRV01000001_1_42
   KEGG R00256; MetaNetX MNXR100030

Genes: QNRV01000005_1_111, QNRV01000011_1_47, QNRV01000017_1_49, QNRV01000011_1_46, QNRV01000010_1_30, QNRV01000001_1_42, QNRV01000001_1_209, QNRV01000004_1_26, QNRV01000033_1_6